One subsystem of Path2Models BMID000000141199, a genome-scale metabolic model of Desulfurivibrio alkaliphilus (strain DSM 19089 / UNIQEM U267 / AHT2): 3 reactions and 1 gene.
The model assigns no subsystems; reactions are grouped by the KEGG pathway of their KEGG reaction, so a group may be only a fragment of its pathway. Arrows are two-way because the pipeline did not curate directions.

1. Donor:hydrogen-peroxide oxidoreductase, EC 1.11.1.21, 1.11.1.7
   4-hydroxycinnamyl alcohol ⇌ p-hydroxyphenyl lignin  (intracellular)
   Genes: DaAHT2_2475

2. Donor:hydrogen-peroxide oxidoreductase, EC 1.11.1.21, 1.11.1.7
   coniferol ⇌ guaiacyl lignin  (intracellular)
   Genes: DaAHT2_2475

3. Donor:hydrogen-peroxide oxidoreductase, EC 1.11.1.21, 1.11.1.7
   sinapyl alcohol ⇌ syringal lignin  (intracellular)
   Genes: DaAHT2_2475

Subsystem: Phenylpropanoid biosynthesis